Path2Models BMID000000140393: Tropane, piperidine and pyridine alkaloid biosynthesis
Organism: Francisella tularensis subsp. tularensis (strain SCHU S4 / Schu 4)
3 reactions and 3 genes.
The model assigns no subsystems; reactions are grouped by the KEGG pathway of their KEGG reaction, so a group may be only a fragment of its pathway. Arrows are two-way because the pipeline did not curate directions.

1. L-lysine carboxy-lyase (cadaverine-forming) (MNXR3346_i), EC 4.1.1.18
   H(+) + L-lysinium(1+) ⇌ CO(2) + cadaverine  (intracellular)
   Genes: FTT_0406

2. L-Phenylalanine:2-oxoglutarate aminotransferase (MNXR32168_i), EC 2.6.1.1, 2.6.1.24, 2.6.1.42, 2.6.1.5, 2.6.1.57, 2.6.1.58, 2.6.1.60, 2.6.1.7, 2.6.1.9
   2-oxoglutarate + L-phenylalanine ⇌ keto-phenylpyruvate + L-glutamate  (intracellular)
   Genes: FTT_0884c or FTT_1165c

3. L-phenylalanine:pyruvate aminotransferase (MNXR8072_i), EC 2.6.1.58
   pyruvate + L-phenylalanine ⇌ keto-phenylpyruvate + L-alanine zwitterion  (intracellular)
   Genes: FTT_0884c or FTT_1165c

Genes: FTT_0406, FTT_0884c, FTT_1165c